Mergem of  translated to metanetx (mergem v1.1.0) (natJimenez/eukaryo_methods): mixed acid fermentation
Organism: an organism or community that the file does not name
8 reactions and 31 genes.

1. ethanol dehydrogenase (MNXR95725)
   ethanol + NAD+ <=> acetaldehyde + NADH + H+  (cytosol)
   Genes: gp_EGW__ONE____TWO____FOUR____THREE____NINE______FOUR____SIX______ONE__ or gp_EGW__ZERO____THREE____TWO____EIGHT____NINE______FOUR____SIX______ONE__ or gp_EGW__ZERO____FOUR____ONE____NINE____SEVEN______FOUR____SIX______ONE__ or gp_EGV__NINE____ONE____NINE____FOUR____NINE______FOUR____SIX______ONE__ or gp_EGW__ONE____FOUR____FOUR____ONE____THREE______FOUR____SIX______ONE__ or gp_EGV__NINE____FIVE____SIX____FOUR____ONE______FOUR____SIX______ONE__ or gp_EGW__ONE____FIVE____ONE____ONE____ONE______FOUR____SIX______ONE__ or gp_EGW__ZERO____THREE____TWO____EIGHT____EIGHT______FOUR____SIX______ONE__ or gp_EGW__ONE____FIVE____ONE____ONE____SEVEN______FOUR____SIX______ONE__

2. fumarase C (MNXR99705)
   (S)-malate <=> fumarate + H2O  (cytosol)
   Genes: gp_EGW__ZERO____FIVE____SEVEN____SIX____TWO______FOUR____SIX______ONE__

3. succinate dehydrogenase (ubiquinone) (MNXR143783)
   a menaquinol + fumarate <=> a menaquinone + succinate  (cytosol)
   Genes: gp_EGW__ZERO____EIGHT____FIVE____SIX____NINE______FOUR____SIX______ONE__ or gp_EGW__ONE____FOUR____ONE____SEVEN____TWO______FOUR____SIX______ONE__ or gp_EGV__NINE____TWO____EIGHT____NINE____FIVE______FOUR____SIX______ONE__ or gp_EGW__ZERO____NINE____ZERO____FOUR____ONE______FOUR____SIX______ONE__

4. isocitrate dehydrogenase (MNXR191122)
   D-threo-isocitrate + NADP+ <=> 2-oxoglutarate + CO2 + NADPH  (cytosol)
   Genes: gp_EGW__ONE____THREE____FIVE____THREE____SIX______FOUR____SIX______ONE__ or gp_EGW__ONE____FOUR____ZERO____NINE____ONE______FOUR____SIX______ONE__ or gp_EGV__NINE____FOUR____SEVEN____ONE____FOUR______FOUR____SIX______ONE__ or gp_EGW__ZERO____FIVE____THREE____NINE____SIX______FOUR____SIX______ONE__ or gp_EGV__NINE____ONE____TWO____EIGHT____ONE______FOUR____SIX______ONE__

5. malate dehydrogenase (MNXR101439)
   (S)-malate + NAD+ <=> oxaloacetate + NADH + H+  (cytosol)
   Genes: gp_EGW__ZERO____ZERO____THREE____FIVE____EIGHT______FOUR____SIX______ONE__ or gp_EGW__ZERO____ONE____EIGHT____THREE____FIVE______FOUR____SIX______ONE__

6. citrate synthase (MNXR96920)
   H2O + oxaloacetate + acetyl-CoA => citrate + coenzyme A + H+  (cytosol)
   Genes: gp_EGW__ONE____TWO____FIVE____ZERO____THREE______FOUR____SIX______ONE__ or gp_EGV__NINE____SIX____SIX____NINE____THREE______FOUR____SIX______ONE__

7. pyruvate kinase (MNXR103371)
   H+ + phosphoenolpyruvate + ADP => pyruvate + ATP  (cytosol)
   Genes: gp_EGW__ZERO____FOUR____SEVEN____THREE____TWO______FOUR____SIX______ONE__ or gp_EGW__ZERO____FOUR____FIVE____TWO____FIVE______FOUR____SIX______ONE__ or gp_EGV__NINE____ONE____NINE____THREE____EIGHT______FOUR____SIX______ONE__ or gp_EGW__ZERO____NINE____EIGHT____ONE____FOUR______FOUR____SIX______ONE__ or gp_EGV__NINE____FOUR____SIX____NINE____EIGHT______FOUR____SIX______ONE__ or gp_EGV__NINE____EIGHT____ZERO____SEVEN____SEVEN______FOUR____SIX______ONE__ or gp_EGW__ONE____FIVE____ONE____TWO____FIVE______FOUR____SIX______ONE__

8. D-lactate dehydrogenase (MNXR101037)
   pyruvate + NADH + H+ => (R)-lactate + NAD+  (cytosol)
   Genes: gp_EGW__ONE____TWO____NINE____EIGHT____SEVEN______FOUR____SIX______ONE__